Glycerophospholipid metabolism in Prevotella oris DSM 18711 JCM 12252
Subsystem of EMBL GEMs Prevotella oris DSM 18711 JCM 12252, a genome-scale metabolic model of Prevotella oris DSM 18711 JCM 12252. It holds 98 reactions and 6 genes.
The model file names no subsystems; reactions are grouped by the subsystem or pathway that their identifiers have in BiGG, VMH, KEGG or MetaCyc, so a group may be only a fragment of its pathway.

1. 2-acyl-glycerophospho-ethanolamine acyltransferase (n-C16:0) (2AGPEAT160), EC 2.3.1.40
   2-Acyl-sn-glycero-3-phosphoethanolamine (n-C16:0) + ATP + Hexadecanoate (n-C16:0) -> AMP + Phosphatidylethanolamine (dihexadecanoyl, n-C16:0) + Diphosphate  (cytosol)
   Genes: EL210_RS08705 [WP_018919176_1]

2. 2-acyl-glycerophospho-glycerol acyltransferase (n-C12:0) (2AGPGAT120)
   2-Acyl-sn-glycero-3-phosphoglycerol (n-C12:0) + ATP + Dodecanoate (n-C12:0) -> AMP + Phosphatidylglycerol (didodecanoyl, n-C12:0) + Diphosphate  (cytosol)
   Genes: EL210_RS08705 [WP_018919176_1]

3. 2-acyl-glycerophospho-glycerol acyltransferase (n-C14:0) (2AGPGAT140)
   2-Acyl-sn-glycero-3-phosphoglycerol (n-C14:0) + ATP + Tetradecanoate (n-C14:0) -> AMP + Phosphatidylglycerol (ditetradecanoyl, n-C14:0) + Diphosphate  (cytosol)
   Genes: EL210_RS08705 [WP_018919176_1]

4. 2-acyl-glycerophospho-glycerol acyltransferase (n-C16:0) (2AGPGAT160)
   2-Acyl-sn-glycero-3-phosphoglycerol (n-C16:0) + ATP + Hexadecanoate (n-C16:0) -> AMP + Phosphatidylglycerol (dihexadecanoyl, n-C16:0) + Diphosphate  (cytosol)
   Genes: EL210_RS08705 [WP_018919176_1]

5. 2-acyl-glycerophospho-glycerol acyltransferase (n-C16:1) (2AGPGAT161)
   2-Acyl-sn-glycero-3-phosphoglycerol (n-C16:1) + ATP + Hexadecenoate (n-C16:1) -> AMP + Phosphatidylglycerol (dihexadec-9-enoyl, n-C16:1) + Diphosphate  (cytosol)
   Genes: EL210_RS08705 [WP_018919176_1]

6. Diacylglycerol kinase (n-C16:1) (DAGK161)
   1,2-Diacyl-sn-glycerol (dihexadec-9-enoyl, n-C16:1) + ATP -> ADP + H+ + 1,2-dihexadec-9-enoyl-sn-glycerol 3-phosphate  (cytosol)

7. CDP-diacylglycerol synthetase (n-C16:1) (DASYN161), EC 2.7.7.41
   CTP + H+ + 1,2-dihexadec-9-enoyl-sn-glycerol 3-phosphate -> CDP-1,2-dihexadec-9-enoylglycerol + Diphosphate  (cytosol)
   Genes: EL210_RS10020 [WP_018920876_1]

8. Phosphatidylglycerol synthase (n-C16:1) (PGSA161), EC 2.7.8.5
   CDP-1,2-dihexadec-9-enoylglycerol + Glycerol 3-phosphate -> CMP + H+ + Phosphatidylglycerophosphate (dihexadec-9-enoyl, n-C16:1)  (cytosol)

9. Phosphatidylserine syntase (n-C16:1) (PSSA161), EC 2.7.8.8
   CDP-1,2-dihexadec-9-enoylglycerol + L-Serine -> CMP + H+ + Phosphatidylserine (dihexadec-9-enoyl, n-C16:1)  (cytosol)
   Genes: pssA [WP_018919620_1]

10. Phosphatidylserine decarboxylase (n-C16:1) (PSD161), EC 4.1.1.65
   H+ + Phosphatidylserine (dihexadec-9-enoyl, n-C16:1) -> CO2 + Phosphatidylethanolamine (dihexadec-9enoyl, n-C16:1)  (cytosol)
   Genes: EL210_RS11080 [WP_004371544_1]

11. Lysophospholipase L2 (2-acylglycerophosphotidate, n-C14:1) (LPLIPAL2A141), EC 3.1.1.5
   2-tetradec-7-enoyl-sn-glycerol 3-phosphate + H2O -> Glycerol 3-phosphate + 2 H+ + Tetradecenoate (n-C14:1)  (cytosol)

12. Glycerol-3-phosphate acyltransferase (C12:0) (G3PAT120), EC 2.3.1.15
   Dodecanoyl-ACP (n-C12:0ACP) + Glycerol 3-phosphate -> 1-dodecanoyl-sn-glycerol 3-phosphate + Acyl carrier protein  (cytosol)

13. 1-tetradecanoyl-sn-glycerol 3-phosphate O-acyltransferase (n-C12:0) (AGPAT120), EC 2.3.1.51
   1-dodecanoyl-sn-glycerol 3-phosphate + Dodecanoyl-ACP (n-C12:0ACP) -> Acyl carrier protein + 1,2-didodecanoyl-sn-glycerol 3-phosphate  (cytosol)
   Genes: EL210_RS05285 [WP_018920750_1]

14. CDP-diacylglycerol synthetase (n-C12:0) (DASYN120), EC 2.7.7.41
   CTP + H+ + 1,2-didodecanoyl-sn-glycerol 3-phosphate -> CDP-1,2-didodecanoylglycerol + Diphosphate  (cytosol)
   Genes: EL210_RS10020 [WP_018920876_1]

15. Phosphatidylglycerol synthase (n-C12:0) (PGSA120), EC 2.7.8.5
   CDP-1,2-didodecanoylglycerol + Glycerol 3-phosphate -> CMP + H+ + Phosphatidylglycerophosphate (didodecanoyl, n-C12:0)  (cytosol)

16. Phosphatidylserine syntase (n-C12:0) (PSSA120), EC 2.7.8.8
   CDP-1,2-didodecanoylglycerol + L-Serine -> CMP + H+ + Phosphatidylserine (didodecanoyl, n-C12:0)  (cytosol)
   Genes: pssA [WP_018919620_1]

17. Phosphatidylserine decarboxylase (n-C12:0) (PSD120), EC 4.1.1.65
   H+ + Phosphatidylserine (didodecanoyl, n-C12:0) -> CO2 + Phosphatidylethanolamine (didodecanoyl, n-C12:0)  (cytosol)
   Genes: EL210_RS11080 [WP_004371544_1]

18. Glycerol-3-phosphate acyltransferase (C14:0) (G3PAT140), EC 2.3.1.15
   Glycerol 3-phosphate + Myristoyl-ACP (n-C14:0ACP) -> 1-tetradecanoyl-sn-glycerol 3-phosphate + Acyl carrier protein  (cytosol)

19. 1-tetradecanoyl-sn-glycerol 3-phosphate O-acyltransferase (n-C14:0) (AGPAT140), EC 2.3.1.51
   1-tetradecanoyl-sn-glycerol 3-phosphate + Myristoyl-ACP (n-C14:0ACP) -> Acyl carrier protein + 1,2-ditetradecanoyl-sn-glycerol 3-phosphate  (cytosol)
   Genes: EL210_RS05285 [WP_018920750_1]

20. CDP-diacylglycerol synthetase (n-C14:0) (DASYN140), EC 2.7.7.41
   CTP + H+ + 1,2-ditetradecanoyl-sn-glycerol 3-phosphate -> CDP-1,2-ditetradecanoylglycerol + Diphosphate  (cytosol)
   Genes: EL210_RS10020 [WP_018920876_1]

21. Phosphatidylglycerol synthase (n-C14:0) (PGSA140)
   CDP-1,2-ditetradecanoylglycerol + Glycerol 3-phosphate -> CMP + H+ + Phosphatidylglycerophosphate (ditetradecanoyl, n-C14:0)  (cytosol)

22. Phosphatidylserine syntase (n-C14:0) (PSSA140)
   CDP-1,2-ditetradecanoylglycerol + L-Serine -> CMP + H+ + Phosphatidylserine (ditetradecanoyl, n-C14:0)  (cytosol)
   Genes: pssA [WP_018919620_1]

23. Phosphatidylserine decarboxylase (n-C14:0) (PSD140)
   H+ + Phosphatidylserine (ditetradecanoyl, n-C14:0) -> CO2 + Phosphatidylethanolamine (ditetradecanoyl, n-C14:0)  (cytosol)
   Genes: EL210_RS11080 [WP_004371544_1]

24. Glycerol-3-phosphate acyltransferase (C14:1) (G3PAT141), EC 2.3.1.15
   Glycerol 3-phosphate + Cis-tetradec-7-enoyl-[acyl-carrier protein] (n-C14:1) -> 1-tetradec-7-enoyl-sn-glycerol 3-phosphate + Acyl carrier protein  (cytosol)

25. 1-tetradec-7-enoyl-sn-glycerol 3-phosphate O-acyltransferase (n-C14:1) (AGPAT141), EC 2.3.1.51
   1-tetradec-7-enoyl-sn-glycerol 3-phosphate + Cis-tetradec-7-enoyl-[acyl-carrier protein] (n-C14:1) -> Acyl carrier protein + 1,2-ditetradec-7-enoyl-sn-glycerol 3-phosphate  (cytosol)
   Genes: EL210_RS05285 [WP_018920750_1]

26. Glycerol-3-phosphate acyltransferase (C16:0) (G3PAT160), EC 2.3.1.15
   Glycerol 3-phosphate + Palmitoyl-ACP (n-C16:0ACP) -> 1-hexadecanoyl-sn-glycerol 3-phosphate + Acyl carrier protein  (cytosol)

27. 1-hexadecanoyl-sn-glycerol 3-phosphate O-acyltransferase (n-C16:0) (AGPAT160), EC 2.3.1.51
   1-hexadecanoyl-sn-glycerol 3-phosphate + Palmitoyl-ACP (n-C16:0ACP) -> Acyl carrier protein + 1,2-dihexadecanoyl-sn-glycerol 3-phosphate  (cytosol)
   Genes: EL210_RS05285 [WP_018920750_1]

28. CDP-diacylglycerol synthetase (n-C16:0) (DASYN160), EC 2.7.7.41
   CTP + H+ + 1,2-dihexadecanoyl-sn-glycerol 3-phosphate -> CDP-1,2-dihexadecanoylglycerol + Diphosphate  (cytosol)
   Genes: EL210_RS10020 [WP_018920876_1]

29. Phosphatidylglycerol synthase (n-C16:0) (PGSA160), EC 2.7.8.5
   CDP-1,2-dihexadecanoylglycerol + Glycerol 3-phosphate -> CMP + H+ + Phosphatidylglycerophosphate (dihexadecanoyl, n-C16:0)  (cytosol)

30. Phosphatidylserine syntase (n-C16:0) (PSSA160), EC 2.7.8.8
   CDP-1,2-dihexadecanoylglycerol + L-Serine -> CMP + H+ + Phosphatidylserine (dihexadecanoyl, n-C16:0)  (cytosol)
   Genes: pssA [WP_018919620_1]

31. Phosphatidylserine decarboxylase (n-C16:0) (PSD160), EC 4.1.1.65
   H+ + Phosphatidylserine (dihexadecanoyl, n-C16:0) -> CO2 + Phosphatidylethanolamine (dihexadecanoyl, n-C16:0)  (cytosol)
   Genes: EL210_RS11080 [WP_004371544_1]

32. Glycerol-3-phosphate acyltransferase (C18:0) (G3PAT180), EC 2.3.1.15
   Glycerol 3-phosphate + Octadecanoyl-ACP (n-C18:0ACP) -> 1-octadecanoyl-sn-glycerol 3-phosphate + Acyl carrier protein  (cytosol)

33. 1-octadecanoyl-sn-glycerol 3-phosphate O-acyltransferase (n-C18:0) (AGPAT180), EC 2.3.1.51
   1-octadecanoyl-sn-glycerol 3-phosphate + Octadecanoyl-ACP (n-C18:0ACP) -> Acyl carrier protein + 1,2-dioctadecanoyl-sn-glycerol 3-phosphate  (cytosol)
   Genes: EL210_RS05285 [WP_018920750_1]

34. CDP-diacylglycerol synthetase (n-C18:0) (DASYN180), EC 2.7.7.41
   CTP + H+ + 1,2-dioctadecanoyl-sn-glycerol 3-phosphate -> CDP-1,2-dioctadecanoylglycerol + Diphosphate  (cytosol)
   Genes: EL210_RS10020 [WP_018920876_1]

35. Phosphatidylglycerol synthase (n-C18:0) (PGSA180), EC 2.7.8.5
   CDP-1,2-dioctadecanoylglycerol + Glycerol 3-phosphate -> CMP + H+ + Phosphatidylglycerophosphate (dioctadecanoyl, n-C18:0)  (cytosol)

36. Phosphatidylserine syntase (n-C18:0) (PSSA180), EC 2.7.8.8
   CDP-1,2-dioctadecanoylglycerol + L-Serine -> CMP + H+ + Phosphatidylserine (dioctadecanoyl, n-C18:0)  (cytosol)
   Genes: pssA [WP_018919620_1]

37. Phosphatidylserine decarboxylase (n-C18:0) (PSD180), EC 4.1.1.65
   H+ + Phosphatidylserine (dioctadecanoyl, n-C18:0) -> CO2 + Phosphatidylethanolamine (dioctadecanoyl, n-C18:0)  (cytosol)
   Genes: EL210_RS11080 [WP_004371544_1]

38. Glycerol-3-phosphate acyltransferase (C18:1) (G3PAT181), EC 2.3.1.15
   Glycerol 3-phosphate + Cis-octadec-11-enoyl-[acyl-carrier protein] (n-C18:1) -> 1-octadec-11-enoyl-sn-glycerol 3-phosphate + Acyl carrier protein  (cytosol)

39. 1-octadec-7-enoyl-sn-glycerol 3-phosphate O-acyltransferase (n-C18:1) (AGPAT181), EC 2.3.1.51
   1-octadec-11-enoyl-sn-glycerol 3-phosphate + Cis-octadec-11-enoyl-[acyl-carrier protein] (n-C18:1) -> Acyl carrier protein + 1,2-dioctadec-11-enoyl-sn-glycerol 3-phosphate  (cytosol)
   Genes: EL210_RS05285 [WP_018920750_1]

40. CDP-diacylglycerol synthetase (n-C18:1) (DASYN181), EC 2.7.7.41
   CTP + H+ + 1,2-dioctadec-11-enoyl-sn-glycerol 3-phosphate -> CDP-1,2-dioctadec-11-enoylglycerol + Diphosphate  (cytosol)
   Genes: EL210_RS10020 [WP_018920876_1]

41. Phosphatidylglycerol synthase (n-C18:1) (PGSA181), EC 2.7.8.5
   CDP-1,2-dioctadec-11-enoylglycerol + Glycerol 3-phosphate -> CMP + H+ + Phosphatidylglycerophosphate (dioctadec-11-enoyl, n-C18:1)  (cytosol)

42. Phosphatidylserine syntase (n-C18:1) (PSSA181), EC 2.7.8.8
   CDP-1,2-dioctadec-11-enoylglycerol + L-Serine -> CMP + H+ + Phosphatidylserine (dioctadec-11-enoyl, n-C18:1)  (cytosol)
   Genes: pssA [WP_018919620_1]

43. Phosphatidylserine decarboxylase (n-C18:1) (PSD181), EC 4.1.1.65
   H+ + Phosphatidylserine (dioctadec-11-enoyl, n-C18:1) -> CO2 + Phosphatidylethanolamine (dioctadec-11-enoyl, n-C18:1)  (cytosol)
   Genes: EL210_RS11080 [WP_004371544_1]

44. Glycerol-3-phosphate dehydrogenase (NAD) (G3PD1), EC 1.1.1.94
   Glycerol 3-phosphate + NAD+ <-> Dihydroxyacetone phosphate + H+ + NADH  (cytosol)
   Genes: EL210_RS01635 [WP_018919490_1]

45. 2-acyl-glycerophospho-ethanolamine acyltransferase (n-C14:1) (2AGPEAT141)
   2-Acyl-sn-glycero-3-phosphoethanolamine (n-C14:1) + ATP + Tetradecenoate (n-C14:1) -> AMP + Phosphatidylethanolamine (ditetradec-7-enoyl, n-C14:1) + Diphosphate  (cytosol)
   Genes: EL210_RS08705 [WP_018919176_1]

46. 2-acyl-glycerophospho-glycerol acyltransferase (n-C14:1) (2AGPGAT141)
   2-Acyl-sn-glycero-3-phosphoglycerol (n-C14:1) + ATP + Tetradecenoate (n-C14:1) -> AMP + Phosphatidylglycerol (ditetradec-7-enoyl, n-C14:1) + Diphosphate  (cytosol)
   Genes: EL210_RS08705 [WP_018919176_1]

47. Lysophospholipase L2 (2-acylglycerophosphoglycerol, n-C18:0) (LPLIPAL2G180)
   2-Acyl-sn-glycero-3-phosphoglycerol (n-C18:0) + H2O -> Glycerophosphoglycerol + H+ + Octadecanoate (n-C18:0)  (cytosol)

48. Glycerophosphodiester phosphodiesterase (Glycerophosphoglycerol) (GPDDA4), EC 3.1.4.46
   Glycerophosphoglycerol + H2O -> Glycerol + Glycerol 3-phosphate + H+  (cytosol)

49. 2-acyl-glycerophospho-ethanolamine acyltransferase (n-C18:0) (2AGPEAT180), EC 2.3.1.40
   2-Acyl-sn-glycero-3-phosphoethanolamine (n-C18:0) + ATP + Octadecanoate (n-C18:0) -> AMP + Phosphatidylethanolamine (dioctadecanoyl, n-C18:0) + Diphosphate  (cytosol)
   Genes: EL210_RS08705 [WP_018919176_1]

50. 2-acyl-glycerophospho-glycerol acyltransferase (n-C18:0) (2AGPGAT180)
   2-Acyl-sn-glycero-3-phosphoglycerol (n-C18:0) + ATP + Octadecanoate (n-C18:0) -> AMP + Phosphatidylglycerol (dioctadecanoyl, n-C18:0) + Diphosphate  (cytosol)
   Genes: EL210_RS08705 [WP_018919176_1]

51. Lysophospholipase L2 (2-acylglycerophosphoglycerol, n-C18:1) (LPLIPAL2G181)
   2-Acyl-sn-glycero-3-phosphoglycerol (n-C18:1) + H2O -> Glycerophosphoglycerol + H+ + Octadecenoate (n-C18:1)  (cytosol)

52. 2-acyl-glycerophospho-glycerol acyltransferase (n-C18:1) (2AGPGAT181)
   2-Acyl-sn-glycero-3-phosphoglycerol (n-C18:1) + ATP + Octadecenoate (n-C18:1) -> AMP + Phosphatidylglycerol (dioctadec-11-enoyl, n-C18:1) + Diphosphate  (cytosol)
   Genes: EL210_RS08705 [WP_018919176_1]

53. Phosphatidylglycerol phosphate phosphatase (periplasm, n-C14:0) (PGPP120pp), EC 3.1.3.27
   H2O + Phosphatidylglycerophosphate (didodecanoyl, n-C12:0) -> Phosphatidylglycerol (didodecanoyl, n-C12:0) + Phosphate  (periplasm)

54. Cardiolipin synthase (periplasmic, n-C12:0) (CLPNS120pp)
   2 Phosphatidylglycerol (didodecanoyl, n-C12:0) <-> Cardiolipin (tetradodecanoyl, n-C12:0) + Glycerol  (periplasm)

55. Cardiolipin hydrolase (periplasm, n-C12:0) (CLPNH120pp)
   Cardiolipin (tetradodecanoyl, n-C12:0) + H2O -> H+ + 1,2-didodecanoyl-sn-glycerol 3-phosphate + Phosphatidylglycerol (didodecanoyl, n-C12:0)  (periplasm)

56. Phospholipase A2 (phosphatidate, n-C12:0) (periplasm) (PLIPA2A120pp), EC 3.1.1.4
   H2O + 1,2-didodecanoyl-sn-glycerol 3-phosphate -> 1-dodecanoyl-sn-glycerol 3-phosphate + Dodecanoate (n-C12:0) + H+  (periplasm)

57. Lysophospholipase L1 (2-acylglycerophosphotidate, n-C12:0) (periplasm) (LPLIPAL1A120pp), EC 3.1.1.5
   1-dodecanoyl-sn-glycerol 3-phosphate + H2O -> Dodecanoate (n-C12:0) + Glycerol 3-phosphate + H+  (periplasm)

58. Phospholipase A1 (phosphatidylglycerol, n-C12:0) (periplasm) (PLIPA1G120pp)
   H2O + Phosphatidylglycerol (didodecanoyl, n-C12:0) -> 2-Acyl-sn-glycero-3-phosphoglycerol (n-C12:0) + Dodecanoate (n-C12:0) + H+  (periplasm)

59. Cardiolipin synthase (periplasmic, n-C14:0) (CLPNS140pp)
   2 Phosphatidylglycerol (ditetradecanoyl, n-C14:0) <-> Cardiolipin (tetratetradecanoyl, n-C14:0) + Glycerol  (periplasm)

60. Cardiolipin hydrolase (periplasm, n-C14:0) (CLPNH140pp)
   Cardiolipin (tetratetradecanoyl, n-C14:0) + H2O -> H+ + 1,2-ditetradecanoyl-sn-glycerol 3-phosphate + Phosphatidylglycerol (ditetradecanoyl, n-C14:0)  (periplasm)

61. Phospholipase A2 (phosphatidate, n-C14:0) (periplasm) (PLIPA2A140pp), EC 3.1.1.4
   H2O + 1,2-ditetradecanoyl-sn-glycerol 3-phosphate -> 1-tetradecanoyl-sn-glycerol 3-phosphate + H+ + Tetradecanoate (n-C14:0)  (periplasm)

62. Lysophospholipase L1 (2-acylglycerophosphotidate, n-C14:0) (periplasm) (LPLIPAL1A140pp), EC 3.1.1.5
   1-tetradecanoyl-sn-glycerol 3-phosphate + H2O -> Glycerol 3-phosphate + H+ + Tetradecanoate (n-C14:0)  (periplasm)

63. Phospholipase A1 (phosphatidylglycerol, n-C14:0) (periplasm) (PLIPA1G140pp)
   H2O + Phosphatidylglycerol (ditetradecanoyl, n-C14:0) -> 2-Acyl-sn-glycero-3-phosphoglycerol (n-C14:0) + H+ + Tetradecanoate (n-C14:0)  (periplasm)

64. Cardiolipin synthase (periplasmic, n-C16:0) (CLPNS160pp)
   2 Phosphatidylglycerol (dihexadecanoyl, n-C16:0) <-> Cardiolipin (tetrahexadecanoyl, n-C16:0) + Glycerol  (periplasm)

65. Cardiolipin hydrolase (periplasm, n-C16:0) (CLPNH160pp)
   Cardiolipin (tetrahexadecanoyl, n-C16:0) + H2O -> H+ + 1,2-dihexadecanoyl-sn-glycerol 3-phosphate + Phosphatidylglycerol (dihexadecanoyl, n-C16:0)  (periplasm)

66. Phospholipase A2 (phosphatidate, n-C16:0) (periplasm) (PLIPA2A160pp), EC 3.1.1.4
   H2O + 1,2-dihexadecanoyl-sn-glycerol 3-phosphate -> 1-hexadecanoyl-sn-glycerol 3-phosphate + H+ + Hexadecanoate (n-C16:0)  (periplasm)

67. Lysophospholipase L1 (2-acylglycerophosphotidate, n-C16:0) (periplasm) (LPLIPAL1A160pp), EC 3.1.1.5
   1-hexadecanoyl-sn-glycerol 3-phosphate + H2O -> Glycerol 3-phosphate + H+ + Hexadecanoate (n-C16:0)  (periplasm)

68. Phospholipase A1 (phosphatidylglycerol, n-C16:0) (periplasm) (PLIPA1G160pp)
   H2O + Phosphatidylglycerol (dihexadecanoyl, n-C16:0) -> 2-Acyl-sn-glycero-3-phosphoglycerol (n-C16:0) + H+ + Hexadecanoate (n-C16:0)  (periplasm)

69. Cardiolipin synthase (periplasmic, n-C16:1) (CLPNS161pp)
   2 Phosphatidylglycerol (dihexadec-9-enoyl, n-C16:1) <-> Cardiolipin (tetrahexadec-9-enoyl, n-C16:1) + Glycerol  (periplasm)

70. Cardiolipin hydrolase (periplasm, n-C16:1) (CLPNH161pp)
   Cardiolipin (tetrahexadec-9-enoyl, n-C16:1) + H2O -> H+ + 1,2-dihexadec-9-enoyl-sn-glycerol 3-phosphate + Phosphatidylglycerol (dihexadec-9-enoyl, n-C16:1)  (periplasm)

71. Phosphatidate phosphatase (periplasmic, n-C16:1) (PAPA161pp)
   H2O + 1,2-dihexadec-9-enoyl-sn-glycerol 3-phosphate -> 1,2-Diacyl-sn-glycerol (dihexadec-9-enoyl, n-C16:1) + Phosphate  (periplasm)

72. Phospholipase A1 (phosphatidylglycerol, n-C16:1) (periplasm) (PLIPA1G161pp)
   H2O + Phosphatidylglycerol (dihexadec-9-enoyl, n-C16:1) -> 2-Acyl-sn-glycero-3-phosphoglycerol (n-C16:1) + H+ + Hexadecenoate (n-C16:1)  (periplasm)

73. Cardiolipin synthase (periplasmic, n-C18:1) (CLPNS181pp)
   2 Phosphatidylglycerol (dioctadec-11-enoyl, n-C18:1) <-> Cardiolipin (tetraoctadec-11-enoyl, n-C18:1) + Glycerol  (periplasm)

74. Cardiolipin hydrolase (periplasm, n-C18:1) (CLPNH181pp)
   Cardiolipin (tetraoctadec-11-enoyl, n-C18:1) + H2O -> H+ + 1,2-dioctadec-11-enoyl-sn-glycerol 3-phosphate + Phosphatidylglycerol (dioctadec-11-enoyl, n-C18:1)  (periplasm)

75. Phospholipase A2 (phosphatidate, n-C18:1) (periplasm) (PLIPA2A181pp)
   H2O + 1,2-dioctadec-11-enoyl-sn-glycerol 3-phosphate -> 1-octadec-11-enoyl-sn-glycerol 3-phosphate + H+ + Octadecenoate (n-C18:1)  (periplasm)

76. Lysophospholipase L1 (2-acylglycerophosphotidate, n-C18:1) (periplasm) (LPLIPAL1A181pp)
   1-octadec-11-enoyl-sn-glycerol 3-phosphate + H2O -> Glycerol 3-phosphate + H+ + Octadecenoate (n-C18:1)  (periplasm)

77. Phospholipase A1 (phosphatidylglycerol, n-C18:1) (periplasm) (PLIPA1G181pp)
   H2O + Phosphatidylglycerol (dioctadec-11-enoyl, n-C18:1) -> 2-Acyl-sn-glycero-3-phosphoglycerol (n-C18:1) + H+ + Octadecenoate (n-C18:1)  (periplasm)

78. Phosphatidylglycerol phosphate phosphatase (periplasm, n-C14:0) (PGPP140pp)
   H2O + Phosphatidylglycerophosphate (ditetradecanoyl, n-C14:0) -> Phosphatidylglycerol (ditetradecanoyl, n-C14:0) + Phosphate  (periplasm)

79. Phosphatidylglycerol phosphate phosphatase (periplasm, n-C16:0) (PGPP160pp), EC 3.1.3.27
   H2O + Phosphatidylglycerophosphate (dihexadecanoyl, n-C16:0) -> Phosphatidylglycerol (dihexadecanoyl, n-C16:0) + Phosphate  (periplasm)

80. Phosphatidylglycerol phosphate phosphatase (periplasm, n-C16:1) (PGPP161pp), EC 3.1.3.27
   H2O + Phosphatidylglycerophosphate (dihexadec-9-enoyl, n-C16:1) -> Phosphatidylglycerol (dihexadec-9-enoyl, n-C16:1) + Phosphate  (periplasm)

81. Phosphatidylglycerol phosphate phosphatase (periplasm, n-C18:0) (PGPP180pp), EC 3.1.3.27
   H2O + Phosphatidylglycerophosphate (dioctadecanoyl, n-C18:0) -> Phosphatidylglycerol (dioctadecanoyl, n-C18:0) + Phosphate  (periplasm)

82. Phospholipase A1 (phosphatidylglycerol, n-C18:0) (periplasm) (PLIPA1G180pp)
   H2O + Phosphatidylglycerol (dioctadecanoyl, n-C18:0) -> 2-Acyl-sn-glycero-3-phosphoglycerol (n-C18:0) + H+ + Octadecanoate (n-C18:0)  (periplasm)

83. Phosphatidylglycerol phosphate phosphatase (periplasm, n-C18:1) (PGPP181pp), EC 3.1.3.27
   H2O + Phosphatidylglycerophosphate (dioctadec-11-enoyl, n-C18:1) -> Phosphatidylglycerol (dioctadec-11-enoyl, n-C18:1) + Phosphate  (periplasm)

84. Phospholipase A1 (phosphatidate, n-C14:1) (periplasm) (PLIPA1A141pp), EC 3.1.1.32
   H2O + 1,2-ditetradec-7-enoyl-sn-glycerol 3-phosphate -> 2-tetradec-7-enoyl-sn-glycerol 3-phosphate + Tetradecenoate (n-C14:1)  (periplasm)

85. Phospholipase A1 (phosphatidylethanolamine, n-C14:1) (periplasm) (PLIPA1E141pp)
   H2O + Phosphatidylethanolamine (ditetradec-7-enoyl, n-C14:1) -> 2-Acyl-sn-glycero-3-phosphoethanolamine (n-C14:1) + H+ + Tetradecenoate (n-C14:1)  (periplasm)

86. Phospholipase A1 (phosphatidylglycerol, n-C14:1) (periplasm) (PLIPA1G141pp)
   H2O + Phosphatidylglycerol (ditetradec-7-enoyl, n-C14:1) -> 2-Acyl-sn-glycero-3-phosphoglycerol (n-C14:1) + H+ + Tetradecenoate (n-C14:1)  (periplasm)

87. Phospholipase A2 (phosphatidate, n-C18:0) (periplasm) (PLIPA2A180pp), EC 3.1.1.4
   H2O + 1,2-dioctadecanoyl-sn-glycerol 3-phosphate -> 1-octadecanoyl-sn-glycerol 3-phosphate + H+ + Octadecanoate (n-C18:0)  (periplasm)

88. Lysophospholipase L1 (2-acylglycerophosphotidate, n-C18:0) (periplasm) (LPLIPAL1A180pp), EC 3.1.1.5
   1-octadecanoyl-sn-glycerol 3-phosphate + H2O -> Glycerol 3-phosphate + H+ + Octadecanoate (n-C18:0)  (periplasm)

89. Phospholipase A2 (phosphatidylethanolamine, n-C12:0) (periplasm) (PLIPA2E120pp)
   H2O + Phosphatidylethanolamine (didodecanoyl, n-C12:0) -> 1-Acyl-sn-glycero-3-phosphoethanolamine (n-C12:0) + Dodecanoate (n-C12:0) + H+  (periplasm)

90. Lysophospholipase L1 (2-acylglycerophosphoethanolamine, n-C12:0) (periplasm) (LPLIPAL1E120pp)
   1-Acyl-sn-glycero-3-phosphoethanolamine (n-C12:0) + H2O -> Dodecanoate (n-C12:0) + Sn-Glycero-3-phosphoethanolamine + H+  (periplasm)

91. Phospholipase A2 (phosphatidylethanolamine, n-C14:0) (periplasm) (PLIPA2E140pp)
   H2O + Phosphatidylethanolamine (ditetradecanoyl, n-C14:0) -> 1-Acyl-sn-glycero-3-phosphoethanolamine (n-C14:0) + H+ + Tetradecanoate (n-C14:0)  (periplasm)

92. Lysophospholipase L1 (2-acylglycerophosphoethanolamine, n-C14:0) (periplasm) (LPLIPAL1E140pp)
   1-Acyl-sn-glycero-3-phosphoethanolamine (n-C14:0) + H2O -> Sn-Glycero-3-phosphoethanolamine + H+ + Tetradecanoate (n-C14:0)  (periplasm)

93. Phospholipase A2 (phosphatidylethanolamine, n-C16:0) (periplasm) (PLIPA2E160pp)
   H2O + Phosphatidylethanolamine (dihexadecanoyl, n-C16:0) -> 1-Acyl-sn-glycero-3-phosphoethanolamine (n-C16:0) + H+ + Hexadecanoate (n-C16:0)  (periplasm)

94. Lysophospholipase L1 (2-acylglycerophosphoethanolamine, n-C16:0) (periplasm) (LPLIPAL1E160pp)
   1-Acyl-sn-glycero-3-phosphoethanolamine (n-C16:0) + H2O -> Sn-Glycero-3-phosphoethanolamine + H+ + Hexadecanoate (n-C16:0)  (periplasm)

95. Phospholipase A2 (phosphatidylethanolamine, n-C18:0) (periplasm) (PLIPA2E180pp)
   H2O + Phosphatidylethanolamine (dioctadecanoyl, n-C18:0) -> 1-Acyl-sn-glycero-3-phosphoethanolamine (n-C18:0) + H+ + Octadecanoate (n-C18:0)  (periplasm)

96. Lysophospholipase L1 (2-acylglycerophosphoethanolamine, n-C18:0) (periplasm) (LPLIPAL1E180pp)
   1-Acyl-sn-glycero-3-phosphoethanolamine (n-C18:0) + H2O -> Sn-Glycero-3-phosphoethanolamine + H+ + Octadecanoate (n-C18:0)  (periplasm)

97. Phospholipase A2 (phosphatidylethanolamine, n-C18:1) (periplasm) (PLIPA2E181pp)
   H2O + Phosphatidylethanolamine (dioctadec-11-enoyl, n-C18:1) -> 1-Acyl-sn-glycero-3-phosphoethanolamine (n-C18:1) + H+ + Octadecenoate (n-C18:1)  (periplasm)

98. Lysophospholipase L1 (2-acylglycerophosphoethanolamine, n-C18:1) (periplasm) (LPLIPAL1E181pp)
   1-Acyl-sn-glycero-3-phosphoethanolamine (n-C18:1) + H2O -> Sn-Glycero-3-phosphoethanolamine + H+ + Octadecenoate (n-C18:1)  (periplasm)